2702.464 (emmamglass/bacterialvaginosis_interactions): Propanoate metabolism
Organism: Gardnerella vaginalis
4 reactions and 4 genes.
The model file names no subsystems; reactions are grouped by the subsystem or pathway that their identifiers have in BiGG, VMH, KEGG or MetaCyc, so a group may be only a fragment of its pathway.
Gene identifiers with a prefix, such as gva:HMPREF0424_0623, appear to be sequence matches in KEGG and can belong to other species.

1. ATP:propanoate phosphotransferase, EC 2.7.2.1, 2.7.2.15
   Propionate + ATP <-> Propionyl phosphate + ADP  (cytosol)
   Genes: gva:HMPREF0424_0623

2. PTAALT-RXN, EC 2.3.1.-, 2.3.1.222, 2.3.1.8
   Phosphate + Propionyl-CoA <-> CoA + Propionyl phosphate  (cytosol)
   Genes: gva:HMPREF0424_0624

3. 2-Hydroxybutyrate:NAD+ oxidoreductase, EC 1.1.1.27
   2-Hydroxybutyrate + NAD <-> NADH + H+ + 2-Oxobutyrate  (cytosol)
   Genes: gva:HMPREF0424_0663

4. 2-Oxobutanoate formate lyase, EC 2.3.1.-, 2.3.1.54
   2-Oxobutyrate + CoA <-> Propionyl-CoA + Formate  (cytosol)
   Genes: gva:HMPREF0424_0886